83558.19 (emmamglass/PATHGENN): Phenylalanine metabolism
Organism: Chlamydia pneumoniae
5 reactions and 4 genes.
The model file names no subsystems; reactions are grouped by the subsystem or pathway that their identifiers have in BiGG, VMH, KEGG or MetaCyc, so a group may be only a fragment of its pathway.
The model names genes by KEGG entries, such as noa:BKM31_19955. These are probably homologs, not this organism's own genes.

- Dihydro-3-coumaric acid + NADH + O2 + H+ → 2,3-Dihydroxyphenylpropanoate + H2O + NAD in the cytosol. 3-(3-Hydroxyphenyl)Propanoate,Nadh:Oxygen Oxidoreductase (2-Hydroxylating) (EC 1.14.13.127), encoded by noa:BKM31_19955.
- 3-Coumaric acid + NADH + O2 + H+ → 2,3-dihydroxicinnamic acid + H2O + NAD in the cytosol. (2E)-3-(3-Hydroxyphenyl)Prop-2-Enoate,Nadh:Oxygen Oxidoreductase (2-Hydroxylating) (EC 1.14.13.127), encoded by noa:BKM31_19955.
- 2-Phenylacetamide + H2O + H+ ⇌ PACT + NH3 in the cytosol. 2-phenylacetamide amidohydrolase (EC 3.5.1.4), encoded by lagg:B0E33_10030.
- L-Glutamate + Phenylpyruvate ⇌ 2-Oxoglutarate + L-Phenylalanine in the cytosol. Phenylalanine Transaminase (EC 2.6.1.1, 2.6.1.5, 2.6.1.57), encoded by cpn:CPn0740.
- Tetrahydrobiopterin + O2 + L-Phenylalanine → Dihydrobiopterin + H2O + L-Tyrosine in the cytosol. L-Phenylalanine,Tetrahydrobiopterin:Oxygen Oxidoreductase (4-Hydroxylating) (EC 1.14.16.1), encoded by ccz:CCALI_01261.

Genes: noa:BKM31_19955, lagg:B0E33_10030, cpn:CPn0740, ccz:CCALI_01261